Eubacterium siraeum DSM 15702 (cgj-tang/MAMBO_MCMC_run): Methionine and cysteine metabolism
Organism: [Eubacterium] siraeum DSM 15702
4 reactions and 10 genes.
The model file names no subsystems; reactions are grouped by the subsystem or pathway that their identifiers have in BiGG, VMH, KEGG or MetaCyc, so a group may be only a fragment of its pathway.

reaction | equation | compartment | EC | gene rule | PMID
AHC: adenosylhomocysteinase | S-Adenosyl-L-homocysteine + H2O <=> Adenosine + L-homocysteine | cytosol | 3.3.1.1 | 0000000.0.peg.25 [g42] | -
METSr: 5-MethyltetrahydrofolateL-homocysteine S-methyltransferase | 5-Methyltetrahydrofolate + L-homocysteine <=> H+ + L-methionine + 5,6,7,8-Tetrahydrofolate | cytosol | 2.1.1.13 | 428128.7.peg.1164 [g279] or 428128.7.peg.1867 [g280] | -
SERATi: Serine acetyltransferase (EC 2.3.1.30) | Acetyl-CoA + L-serine => O-Acetyl-L-serine + CoA | cytosol | 2.3.1.30 | 428128.7.peg.1551 [g370] or 428128.7.peg.226 [g371] or 428128.7.peg.796 [g61] or 428128.7.peg.797 [g62] or 428128.7.peg.876 [g63] or 428128.7.peg.877 [g64] | -
CYSS3r: cysteine synthase (Thiosulfate) | O-Acetyl-L-serine + Reduced thioredoxin + thiosulfate(2-) <=> acetate + L-cysteine + H+ + Sulfite + Oxidized thioredoxin | cytosol | 2.5.1.47 | 428128.7.peg.1619 [g111] | -

Genes: 0000000.0.peg.25, 428128.7.peg.1619, 428128.7.peg.1164, 428128.7.peg.1867, 428128.7.peg.1551, 428128.7.peg.226, 428128.7.peg.796, 428128.7.peg.797, 428128.7.peg.876, 428128.7.peg.877